L-tryptophan biosynthesis in an organism or community that the file does not name
Subsystem of ecoli_k12 (kshitijtandon/fisabio-gapseq-workshop), a genome-scale metabolic model of an organism or community that the file does not name. It holds 7 reactions and 7 genes.

1. chorismate pyruvate-lyase (amino-accepting; anthranilate-forming), EC 4.1.3.27
   NH3 + Chorismate → H2O + H+ + Pyruvate + Anthranilate  (cytosol)
   Genes: NP_415779.1 and (NP_415780.1 or NP_416326.1) and NP_417819.1
   KEGG R00985; MetaNetX MNXR95844

2. N-(5-Phospho-D-ribosyl)anthranilate:pyrophosphate phosphoribosyl-transferase, EC 2.4.2.18
   PRPP + Anthranilate → PPi + H+ + N-5-phosphoribosyl-anthranilate  (cytosol)
   Genes: NP_415779.1
   KEGG R01073; MetaNetX MNXR95842

3. N-(5-Phospho-beta-D-ribosyl)anthranilate ketol-isomerase, EC 5.3.1.24
   N-5-phosphoribosyl-anthranilate ⇌ 1-(2-carboxyphenylamino)-1-deoxyribulose 5-phosphate  (cytosol)
   Genes: NP_415778.3
   KEGG R03509; MetaNetX MNXR103156

4. 1-(2-Carboxyphenylamino)-1-deoxy-D-ribulose-5-phosphate carboxy-lyase(cyclizing), EC 4.1.1.48
   H+ + 1-(2-carboxyphenylamino)-1-deoxyribulose 5-phosphate → H2O + CO2 + Indoleglycerol phosphate  (cytosol)
   Genes: NP_415778.3
   KEGG R03508; MetaNetX MNXR100814

5. (1S,2R)-1-C-(indol-3-yl)glycerol 3-phosphate D-glyceraldehyde-3-phosphate-lyase, EC 4.2.1.20
   Indoleglycerol phosphate ⇌ indol + Glyceraldehyde3-phosphate  (cytosol)
   Genes: NP_415776.1 and NP_415777.1
   KEGG R02340; MetaNetX MNXR99889

6. L-serine hydro-lyase (adding indole; L-tryptophan-forming), EC 4.2.1.122
   L-Serine + indol → H2O + L-Tryptophan  (cytosol)
   Genes: NP_415776.1 and NP_415777.1
   KEGG R00674; MetaNetX MNXR104946

7. Chorismate pyruvate-lyase (amino-accepting), EC 4.1.3.27
   L-Glutamine + Chorismate → H+ + Pyruvate + L-Glutamate + Anthranilate  (cytosol)
   Genes: NP_415779.1 and (NP_415780.1 or NP_416326.1) and NP_417819.1
   KEGG R00986; MetaNetX MNXR95843

Genes: NP_415776.1, NP_415777.1, NP_415779.1, NP_415780.1, NP_416326.1, NP_417819.1, NP_415778.3